One subsystem of KBase model GCF_000020945.1, a genome-scale metabolic model of Coprothermobacter proteolyticus DSM 5265: 22 reactions and 25 genes.
The model file names no subsystems; reactions are grouped by the subsystem or pathway that their identifiers have in BiGG, VMH, KEGG or MetaCyc, so a group may be only a fragment of its pathway.

reaction | equation | compartment | EC | gene rule | PMID
D-glucosamine transport via PEP:Pyr PTS | Phosphoenolpyruvate [cytosol] + GLUM [extracellular space] <-> Pyruvate [cytosol] + D-Glucosamine phosphate [cytosol] | several | - | COPRO5265_RS06350 | -
D-fructose transport via PEP:Pyr PTS | Phosphoenolpyruvate [cytosol] + D-Fructose [extracellular space] <-> Pyruvate [cytosol] + D-fructose-1-phosphate [cytosol] | several | - | COPRO5265_RS06350 and COPRO5265_RS00975 and COPRO5265_RS00980 | -
mannitol transport via PEP:Pyr PTS | Phosphoenolpyruvate [cytosol] + D-Mannitol [extracellular space] <-> Pyruvate [cytosol] + D-mannitol-1-phosphate [cytosol] | several | - | COPRO5265_RS06350 | -
maltose transport via PEP:Pyr PTS | Phosphoenolpyruvate [cytosol] + Maltose [extracellular space] <-> Pyruvate [cytosol] + maltose-6-phosphate [cytosol] | several | - | COPRO5265_RS06350 | -
sucrose transport via PEP:Pyr PTS | Phosphoenolpyruvate [cytosol] + Sucrose [extracellular space] <-> Pyruvate [cytosol] + 6-Phosphosucrose [cytosol] | several | - | COPRO5265_RS06350 | -
Galactitol transport via PEP:Pyr PTS | Phosphoenolpyruvate [cytosol] + Dulcose [extracellular space] <-> Pyruvate [cytosol] + Galactitol 1-phosphate [cytosol] | several | - | COPRO5265_RS06350 | -
N-Acetyl-D-glucosamine transport via PEP:Pyr PTS | Phosphoenolpyruvate [cytosol] + N-Acetyl-D-glucosamine [extracellular space] <-> Pyruvate [cytosol] + N-Acetyl-D-glucosamine 6-phosphate [cytosol] | several | - | COPRO5265_RS06350 | -
arbutin transport via PEP:Pyr PTS | Phosphoenolpyruvate [cytosol] + Ursin [extracellular space] <-> Pyruvate [cytosol] + Arbutin-6P [cytosol] | several | - | COPRO5265_RS06350 | -
D-sorbitol transport via PEP:Pyr PTS | Phosphoenolpyruvate [cytosol] + Sorbitol [extracellular space] <-> Pyruvate [cytosol] + Sorbitol 6-phosphate [cytosol] | several | - | COPRO5265_RS06350 | -
D-mannose transport via PEP:Pyr PTS | Phosphoenolpyruvate [cytosol] + D-Mannose [extracellular space] <-> Pyruvate [cytosol] + D-mannose-6-phosphate [cytosol] | several | - | (COPRO5265_RS05635 and COPRO5265_RS06845) or (COPRO5265_RS06350 and COPRO5265_RS06850) | -
D-glucose transport via PEP:Pyr PTS | D-Glucose [extracellular space] + Phosphoenolpyruvate [cytosol] <-> Pyruvate [cytosol] + D-glucose-6-phosphate [cytosol] | several | - | COPRO5265_RS06350 | -
trehalose transport via PEP:Pyr PTS | Phosphoenolpyruvate [cytosol] + TRHL [extracellular space] <-> Pyruvate [cytosol] + Trehalose 6-phosphate [cytosol] | several | - | COPRO5265_RS06350 | -
nonpolar-amino-acid-transporting ATPase | H2O [cytosol] + ATP [cytosol] + L-Leucine [extracellular space] -> ADP [cytosol] + Phosphate [cytosol] + H+ [cytosol] + L-Leucine [cytosol] | several | 3.6.3.22 | COPRO5265_RS06535 or COPRO5265_RS06525 or COPRO5265_RS06545 or COPRO5265_RS06530 or COPRO5265_RS06540 | -
L-arabinose transport via ABC system | H2O [cytosol] + ATP [cytosol] + L-Arabinose [extracellular space] -> ADP [cytosol] + Phosphate [cytosol] + H+ [cytosol] + L-Arabinose [cytosol] | several | - | COPRO5265_RS03955 or COPRO5265_RS03950 or COPRO5265_RS03945 | -
ATP phosphohydrolase (disaccharide-importing) | H2O [cytosol] + ATP [cytosol] + Amylotriose [extracellular space] -> ADP [cytosol] + Phosphate [cytosol] + H+ [cytosol] + Amylotriose [cytosol] | several | 3.6.3.18 | COPRO5265_RS00310 and COPRO5265_RS07075 and COPRO5265_RS07070 and COPRO5265_RS00315 | -
Maltose-ABC transport | H2O [cytosol] + ATP [cytosol] + Maltose [extracellular space] -> ADP [cytosol] + Phosphate [cytosol] + H+ [cytosol] + Maltose [cytosol] | several | 3.6.3.18, 3.6.3.19, 3.A.1.1.- | COPRO5265_RS00310 and COPRO5265_RS07070 and COPRO5265_RS00315 and COPRO5265_RS07075 | -
monosaccharide-transporting ATPase | H2O [cytosol] + ATP [cytosol] + D-Ribose [extracellular space] -> ADP [cytosol] + Phosphate [cytosol] + H+ [cytosol] + D-Ribose [cytosol] | several | 3.6.3.17 | COPRO5265_RS06710 and COPRO5265_RS06705 and COPRO5265_RS06715 and COPRO5265_RS06720 | -
maltohexaose transport via ABC system | H2O [cytosol] + ATP [cytosol] + Maltohexaose [extracellular space] -> ADP [cytosol] + Phosphate [cytosol] + H+ [cytosol] + Maltohexaose [cytosol] | several | - | (COPRO5265_RS00310 and COPRO5265_RS07070) or (COPRO5265_RS00315 and COPRO5265_RS07075) | -
nonpolar-amino-acid-transporting ATPase | H2O [cytosol] + ATP [cytosol] + L-Isoleucine [extracellular space] -> ADP [cytosol] + Phosphate [cytosol] + H+ [cytosol] + L-Isoleucine [cytosol] | several | 3.6.3.22 | COPRO5265_RS06535 or COPRO5265_RS06525 or COPRO5265_RS06545 or COPRO5265_RS06530 or COPRO5265_RS06540 | -
ATP phosphohydrolase (polar-amino-acid-importing) | H2O [cytosol] + ATP [cytosol] + L-Glutamine [extracellular space] -> ADP [cytosol] + Phosphate [cytosol] + L-Glutamine [cytosol] + H+ [cytosol] | several | 3.6.3.21, 7.4.2.1 | COPRO5265_RS02545 and COPRO5265_RS02535 and COPRO5265_RS02540 | -
nonpolar-amino-acid-transporting ATPase | H2O [cytosol] + ATP [cytosol] + L-Valine [extracellular space] -> ADP [cytosol] + Phosphate [cytosol] + H+ [cytosol] + L-Valine [cytosol] | several | 3.6.3.22 | COPRO5265_RS06535 or COPRO5265_RS06525 or COPRO5265_RS06545 or COPRO5265_RS06530 or COPRO5265_RS06540 | -
manganese transport in via proton symport | Mn2+ [extracellular space] + H+ [extracellular space] -> Mn2+ [cytosol] + H+ [cytosol] | several | 2.A.55.-.- | - | -

Subsystem: Transport, Inner Membrane